AAA028I14 (celawson87/reverseEcology): Alanine, aspartate and glutamate metabolism
Organism: an organism or community that the file does not name
6 reactions and 7 genes.
The model file names no subsystems; reactions are grouped by the subsystem or pathway that their identifiers have in BiGG, VMH, KEGG or MetaCyc, so a group may be only a fragment of its pathway.

1. N-(L-Argininosuccinate) arginie-lyase, EC 4.3.2.1
   L-Argininosuccinate ⇌ Fumarate + L-Arginine  (cytosol)
   Genes: AAA028I14_CDS_1162

2. L-Glutamate:ammonia ligase (ADP-forming), EC 6.3.1.2
   L-Glutamate + NH3 + ATP → Phosphate + H+ + ADP + L-Glutamine  (cytosol)
   Genes: AAA028I14_CDS_1261 or AAA028I14_CDS_837

3. L-Glutamate:NADP+ oxidoreductase (transaminating), EC 1.4.1.13
   2 L-Glutamate + NADP ⇌ NADPH + H+ + L-Glutamine + 2-Oxoglutarate  (cytosol)
   Genes: AAA028I14_CDS_1110 and AAA028I14_CDS_1109

4. L-Glutamate:NADP+ oxidoreductase (deaminating), EC 1.4.1.3, 1.4.1.4
   H2O + L-Glutamate + NADP ⇌ NADPH + H+ + NH3 + 2-Oxoglutarate  (cytosol)
   Genes: AAA028I14_CDS_1003

5. L-Glutamate:NAD+ oxidoreductase (deaminating), EC 1.4.1.2, 1.4.1.3, 1.4.1.4
   H2O + L-Glutamate + NAD ⇌ H+ + NH3 + 2-Oxoglutarate + NADH  (cytosol)
   Genes: AAA028I14_CDS_1003

6. L-Alanine:NAD+ oxidoreductase (deaminating), EC 1.4.1.1
   L-Alanine + H2O + NAD ⇌ NADH + Pyruvate + NH3 + H+  (cytosol)
   Genes: AAA028I14_CDS_1595

Genes: AAA028I14_CDS_1162, AAA028I14_CDS_1261, AAA028I14_CDS_837, AAA028I14_CDS_1110, AAA028I14_CDS_1109, AAA028I14_CDS_1003, AAA028I14_CDS_1595